A KEGG organism pathway
Organism: Synechocystis sp. PCC 6803 PCC-N (Prokaryotes > Bacteria > Cyanobacteriota > Synechocystis)
Projected from a reference pathway through KEGG orthologs, so not all of it need apply to this organism.

Reactions:
* di-trans,poly-cis-Undecaprenyl diphosphate => di-trans,poly-cis-Undecaprenyl phosphate. di-trans,poly-cis-Undecaprenyl diphosphate + H2O <=> di-trans,poly-cis-Undecaprenyl phosphate + Orthophosphate (R05627, EC 3.6.1.27). Catalysed by undecaprenyl-diphosphatase: sll0210 (SYNPCCN_2245).
* UDP-N-acetyl-D-glucosamine + di-trans,poly-cis-Undecaprenyl phosphate => N-Acetyl-alpha-D-glucosaminyl-diphospho-ditrans,octacis-undecaprenol. UDP-N-acetyl-D-glucosamine + di-trans,poly-cis-Undecaprenyl phosphate <=> N-Acetyl-alpha-D-glucosaminyl-diphospho-ditrans,octacis-undecaprenol + UMP (R12859, EC 2.7.8.33). Catalysed by UDP-GlcNAc:undecaprenyl-phosphate/decaprenyl-phosphate GlcNAc-1-phosphate transferase: lim (SYNPCCN_0391).
* N-Acetyl-alpha-D-glucosaminyl-diphospho-ditrans,octacis-undecaprenol + UDP-N-acetyl-D-mannosamine => N-Acetyl-beta-D-mannosaminyl-(1->4)-N-acetyl-alpha-D-glucosaminyl-diphospho-ditrans,octacis-undecaprenol. UDP-N-acetyl-D-mannosamine + N-Acetyl-alpha-D-glucosaminyl-diphospho-ditrans,octacis-undecaprenol <=> N-Acetyl-beta-D-mannosaminyl-(1->4)-N-acetyl-alpha-D-glucosaminyl-diphospho-ditrans,octacis-undecaprenol + UDP (R06129, EC 2.4.1.187). Catalysed by N-acetylglucosaminyldiphosphoundecaprenol N-acetyl-beta-D-mannosaminyltransferase: rffM (SYNPCCN_0056), rffM (SYNPCCN_1696).

Other genes on the map:
* psr (SYNPCCN_1032): regulation of penicillin binding protein 5 production [K01005; EC 2.7.8.-]
* lytR (SYNPCCN_1646): membrane bound protein LytR [K01005; EC 2.7.8.-]

This pathway is Teichoic acid biosynthesis - Synechocystis sp. PCC 6803 PCC-N.
KEGG pathway sys00552
Class: Metabolism > Glycan biosynthesis and metabolism
